One subsystem of AGORA2 Clostridium sporogenes ATCC 15579, a genome-scale metabolic model of Clostridium sporogenes ATCC 15579, version 2.01: 12 reactions and 14 genes.

- ATP + 2-deoxy-D-ribose -> 2-deoxy-D-ribose 5-phosphate(2-) + ADP + H+ in the cytosol. Deoxyribokinase (EC 2.7.1.15), encoded by 6666666.58973.peg.3291 or 6666666.58973.peg.3177. Rhea 30874; KEGG R02750; MetaNetX MNXR97781.
- 2-deoxy-D-ribose 5-phosphate(2-) <-> Acetaldehyde + Glyceraldehyde 3-phosphate in the cytosol. 2-Deoxy-D-ribose-5-phosphate acetaldehyde-lyase (EC 4.1.2.4), encoded by 6666666.58973.peg.3292. MetaNetX MNXR50871.
- 2-Dehydro-3-deoxy-D-gluconate 6-phosphate <-> Glyceraldehyde 3-phosphate + Pyruvate in the cytosol. 2-dehydro-3-deoxy-D-gluconate-6-phosphate (EC 4.1.2.14), encoded by 471871.7.2618_1.peg. MetaNetX MNXR55318.
- Glyceraldehyde 3-phosphate + Sedoheptulose 7-phosphate <-> D-Erythrose 4-phosphate + D-Fructose 6-phosphate in the cytosol. Transaldolase (EC 2.2.1.2), encoded by 471871.7.134_41.peg or 471871.7.1423_41.peg or 471871.7.2301_41.peg. KEGG R01827; MetaNetX MNXR104715.
- Sedoheptulose 1,7-bisphosphate <-> Dihydroxyacetone phosphate + D-Erythrose 4-phosphate in the cytosol. Sedoheptulose 1,7-bisphosphate D-glyceraldehyde-3-phosphate-lyase (EC 4.1.2.13), encoded by 6666666.58973.peg.725. MetaNetX MNXR2186.
- D-Erythrose 4-phosphate + D-xylulose 5-phosphate(2-) <-> D-Fructose 6-phosphate + Glyceraldehyde 3-phosphate in the cytosol. Transketolase (EC 2.2.1.1), encoded by 471871.7.156_44.peg or 471871.7.157_43.peg. KEGG R01830; MetaNetX MNXR104869.
- alpha-D-Ribose 5-phosphate + D-xylulose 5-phosphate(2-) <-> Glyceraldehyde 3-phosphate + Sedoheptulose 7-phosphate in the cytosol. Transketolase (EC 2.2.1.1), encoded by 471871.7.156_44.peg or 471871.7.157_43.peg. MetaNetX MNXR104868.
- ATP + Sedoheptulose 7-phosphate -> ADP + H+ + Sedoheptulose 1,7-bisphosphate in the cytosol. ATPSedoheptulose 7-phosphate 1-phosphotransferase (EC 2.7.1.11), encoded by 6666666.58973.peg.185. MetaNetX MNXR4174.
- ATP + D-ribose -> ADP + H+ + alpha-D-Ribose 5-phosphate in the cytosol. Ribokinase (EC 2.7.1.15), encoded by 6666666.58973.peg.3291 or 6666666.58973.peg.3177. MetaNetX MNXR103431.
- ATP + alpha-D-Ribose 5-phosphate <-> AMP + H+ + 5-Phospho-alpha-D-ribose 1-diphosphate in the cytosol. Phosphoribosylpyrophosphate Synthetase (EC 2.7.6.1), encoded by 6666666.58973.peg.987. MetaNetX MNXR103215.
- alpha-D-Ribose 5-phosphate <-> D-ribulose 5-phosphate(2-) in the cytosol. Ribose-5-Phosphate Isomerase (EC 5.3.1.6), encoded by 6666666.58973.peg.773. MetaNetX MNXR104084.
- D-ribulose 5-phosphate(2-) <-> D-xylulose 5-phosphate(2-) in the cytosol. Ribulose 5-Phosphate 3-Epimerase (EC 5.1.3.1), encoded by 6666666.58973.peg.2421. KEGG R01529; MetaNetX MNXR104083.

Subsystem: Pentose phosphate pathway